Estrogen metabolism in Homo sapiens
Subsystem of blankName (saracardoso/Metabolic_Models), a genome-scale metabolic model of Homo sapiens. It holds 62 reactions and 71 genes.

reaction | equation | compartment | EC | gene rule | PMID
MAR02029 | 2 H+ + O2 + testosterone => 19-hydroxytestosterone + H2O | cytosol | 1.14.14.1 | CYP3A43 or CYP2D6 or CYP3A5 or CYP2C18 or CYP2E1 or CYP2J2 or CYP19A1 or CYP1B1 or CYP2C9 or CYP2C8 or CYP1A1 or CYP1A2 or CYP4B1 or CYP2U1 or CYP3A4 or CYP3A7 or CYP2C19 or CYP2S1 or CYP4F11 or CYP4Z1 or CYP4F12 or CYP4X1 or CYP4F8 or CYP2B6 or CYP2F1 or CYP2A13 or CYP2A7 or CYP2A6 or CYP3A7-CYP3A51P | - Closed in the default model.
MAR02030 | 19-hydroxytestosterone + 2 H+ + O2 => 19-oxo-testosterone + 2 H2O | cytosol | 1.14.14.1 | CYP3A43 or CYP2D6 or CYP3A5 or CYP2C18 or CYP2E1 or CYP2J2 or CYP19A1 or CYP1B1 or CYP2C9 or CYP2C8 or CYP1A1 or CYP1A2 or CYP4B1 or CYP2U1 or CYP3A4 or CYP3A7 or CYP2C19 or CYP2S1 or CYP4F11 or CYP4Z1 or CYP4F12 or CYP4X1 or CYP4F8 or CYP2B6 or CYP2F1 or CYP2A13 or CYP2A7 or CYP2A6 or CYP3A7-CYP3A51P | -
MAR02031 | 19-oxo-testosterone + NADPH + O2 => estradiol-17beta + formate + H2O + NADP+ | cytosol | 1.14.14.1 | CYP3A43 or CYP2D6 or CYP3A5 or CYP2C18 or CYP2E1 or CYP2J2 or CYP19A1 or CYP1B1 or CYP2C9 or CYP2C8 or CYP1A1 or CYP1A2 or CYP4B1 or CYP2U1 or CYP3A4 or CYP3A7 or CYP2C19 or CYP2S1 or CYP4F11 or CYP4Z1 or CYP4F12 or CYP4X1 or CYP4F8 or CYP2B6 or CYP2F1 or CYP2A13 or CYP2A7 or CYP2A6 or CYP3A7-CYP3A51P | -
MAR02042 | estradiol-17beta + H+ + NADPH + O2 => 2-hydroxyestradiol-17beta + H2O + NADP+ | cytosol | 1.14.14.1 | CYP3A43 or CYP2D6 or CYP3A5 or CYP2C18 or CYP2E1 or CYP2J2 or CYP19A1 or CYP1B1 or CYP2C9 or CYP2C8 or CYP1A1 or CYP1A2 or CYP4B1 or CYP2U1 or CYP3A4 or CYP3A7 or CYP2C19 or CYP2S1 or CYP4F11 or CYP4Z1 or CYP4F12 or CYP4X1 or CYP4F8 or CYP2B6 or CYP2F1 or CYP2A13 or CYP2A7 or CYP2A6 | 9380738
MAR02045 | 2-hydroxyestradiol-17beta + SAM <=> 2-methoxyestradiol-17beta + H+ + SAH | cytosol | 2.1.1.6 | COMT or LRRC51 or TOMT | 11559542
MAR02046 | estradiol-17beta + H+ + NADPH + O2 => 4-hydroxy-17beta-estradiol + H2O + NADP+ | cytosol | 1.14.13.67 | CYP3A4 | 1449532, 9380738, 9380738, 1449532, 1449532, 9380738, 9380738, 1449532 Closed in the default model.
MAR02048 | 4-hydroxy-17beta-estradiol + SAM => 4-methoxy-17beta-estradiol + H+ + SAH | cytosol | 2.1.1.6 | COMT or LRRC51 or TOMT | 9380738, 11559542, 11559542, 11559542, 11559542, 9380738, 9380738, 9380738 Closed in the default model.
MAR02032 | 4-androstene-3,17-dione + 2 H+ + O2 => 19-hydroxyandrostenedione + H2O | cytosol | 1.14.14.1 | CYP3A43 or CYP2D6 or CYP3A5 or CYP2C18 or CYP2E1 or CYP2J2 or CYP19A1 or CYP1B1 or CYP2C9 or CYP2C8 or CYP1A1 or CYP1A2 or CYP4B1 or CYP2U1 or CYP3A4 or CYP3A7 or CYP2C19 or CYP2S1 or CYP4F11 or CYP4Z1 or CYP4F12 or CYP4X1 or CYP4F8 or CYP2B6 or CYP2F1 or CYP2A13 or CYP2A7 or CYP2A6 or CYP3A7-CYP3A51P | -
MAR02033 | 19-hydroxyandrostenedione + 2 H+ + O2 => 19-oxoandrostenedione + 2 H2O | cytosol | 1.14.14.1 | CYP3A43 or CYP2D6 or CYP3A5 or CYP2C18 or CYP2E1 or CYP2J2 or CYP19A1 or CYP1B1 or CYP2C9 or CYP2C8 or CYP1A1 or CYP1A2 or CYP4B1 or CYP2U1 or CYP3A4 or CYP3A7 or CYP2C19 or CYP2S1 or CYP4F11 or CYP4Z1 or CYP4F12 or CYP4X1 or CYP4F8 or CYP2B6 or CYP2F1 or CYP2A13 or CYP2A7 or CYP2A6 or CYP3A7-CYP3A51P | -
MAR02034 | 19-oxoandrostenedione + NADPH + O2 => estrone + formate + H2O + NADP+ | cytosol | 1.14.14.1 | CYP3A43 or CYP2D6 or CYP3A5 or CYP2C18 or CYP2E1 or CYP2J2 or CYP19A1 or CYP1B1 or CYP2C9 or CYP2C8 or CYP1A1 or CYP1A2 or CYP4B1 or CYP2U1 or CYP3A4 or CYP3A7 or CYP2C19 or CYP2S1 or CYP4F11 or CYP4Z1 or CYP4F12 or CYP4X1 or CYP4F8 or CYP2B6 or CYP2F1 or CYP2A13 or CYP2A7 or CYP2A6 or CYP3A7-CYP3A51P | -
MAR02036 | estrone + H+ + NADPH => estradiol-17beta + NADP+ | cytosol | 1.1.1.62 | HSD17B6 or HSD17B2 or HSD17B1 or HSD17B7 or HSD17B12 or HSD17B11 or HSD17B8 | 19027824 Closed in the default model.
MAR02037 | estrone + PAPS => estrone 3-sulfate + H+ + PAP | cytosol | 2.8.2.4 | SULT1E1 or SULT1A1 or SULT1A3 | -
MAR02038 | estrone 3-sulfate + H2O => estrone + H+ + sulfate | cytosol | 3.1.6.1, 3.1.6.2 | ARSD or STS or ARSL | - Closed in the default model.
MAR02049 | estrone + H+ + NADPH + O2 => 4-hydroxyestrone + H2O + NADP+ | cytosol | 1.14.13.67 | CYP3A4 | 9380738, 1449532, 9380738, 9380738, 9380738, 1449532, 1449532, 1449532 Closed in the default model.
MAR02052 | 4-hydroxyestrone + SAM => 4-methoxyestrone + H+ + SAH | cytosol | 2.1.1.6 | COMT or LRRC51 or TOMT | 9380738, 11559542, 11559542, 11559542, 9380738, 11559542, 9380738, 9380738 Closed in the default model.
MAR02076 | 4-hydroxyestrone + H+ + H2O2 => estrone-3,4-semiquinone + 2 H2O | cytosol | 1.11.1.7, 1.11.1.8, 1.11.2.2 | MPO or TPO or PRDX6 or EPX or LPO | - Closed in the default model.
MAR02079 | estrone-3,4-semiquinone + O2 => estrone-3,4-quinone + H+ + O2- | cytosol | - | - | 9380738, 9380738, 9380738 Closed in the default model.
MAR02053 | estrone + H+ + NADPH + O2 => 16alpha-hydroxyestrone + H2O + NADP+ | cytosol | 1.14.14.1 | CYP3A43 or CYP2D6 or CYP3A5 or CYP2C18 or CYP2E1 or CYP2J2 or CYP19A1 or CYP1B1 or CYP2C9 or CYP2C8 or CYP1A1 or CYP1A2 or CYP4B1 or CYP2U1 or CYP3A4 or CYP3A7 or CYP2C19 or CYP2S1 or CYP4F11 or CYP4Z1 or CYP4F12 or CYP4X1 or CYP4F8 or CYP2B6 or CYP2F1 or CYP2A13 or CYP2A7 or CYP2A6 | 12038704, 10337002
MAR02055 | estrone + H+ + NADPH + O2 => 2-hydroxyestrone + H2O + NADP+ | cytosol | 1.14.13.67 | CYP3A4 | 9380738, 1449532, 9380738, 1449532, 9380738, 1449532, 9380738, 1449532
MAR02058 | 2-hydroxyestrone + SAM => 2-methoxyestrone + H+ + SAH | cytosol | 2.1.1.6 | COMT or LRRC51 or TOMT | 11559542, 9380738, 11559542, 9380738, 9380738, 11559542, 11559542, 9380738 Closed in the default model.
MAR02061 | 2-hydroxyestrone + H+ + H2O2 => estrone-2,3-semiquinone + 2 H2O | cytosol | 1.11.1.7, 1.11.1.8, 1.11.2.2 | MPO or TPO or PRDX6 or EPX or LPO | - Closed in the default model.
MAR02064 | estrone-2,3-semiquinone + O2 => estrone-2,3-quinone + H+ + O2- | cytosol | - | - | 9380738, 9380738, 9380738 Closed in the default model.
MAR02043 | estradiol-17beta + H+ + NADPH + O2 => 2-hydroxyestradiol-17beta + H2O + NADP+ | endoplasmic reticulum | 1.14.14.1 | CYP3A43 or CYP2D6 or CYP3A5 or CYP2C18 or CYP2E1 or CYP2J2 or CYP19A1 or CYP1B1 or CYP2C9 or CYP2C8 or CYP1A1 or CYP1A2 or CYP4B1 or CYP2U1 or CYP3A4 or CYP3A7 or CYP2C19 or CYP2S1 or CYP4F11 or CYP4Z1 or CYP4F12 or CYP4X1 or CYP4F8 or CYP2B6 or CYP2F1 or CYP2A13 or CYP2A7 or CYP2A6 | 9380738 Closed in the default model.
MAR02044 | 2-hydroxy-3-methoxy-17beta-estradiol + H+ + SAH => 2-hydroxyestradiol-17beta + SAM | cytosol | 2.1.1.6 | COMT or LRRC51 or TOMT | 9380738, 11559542, 9380738, 11559542, 11559542, 9380738, 9380738, 11559542 Closed in the default model.
MAR02047 | estradiol-17beta + H+ + NADPH + O2 => 4-hydroxy-17beta-estradiol + H2O + NADP+ | endoplasmic reticulum | 1.14.13.67 | CYP3A4 | 1449532, 9380738, 9380738, 1449532, 1449532, 9380738, 9380738, 1449532 Closed in the default model.
MAR02051 | estrone + H+ + NADPH + O2 => 4-hydroxyestrone + H2O + NADP+ | endoplasmic reticulum | 1.14.13.67 | CYP3A4 | 9380738, 1449532, 9380738, 9380738, 9380738, 1449532, 1449532, 1449532 Closed in the default model.
MAR02078 | 4-hydroxyestrone + H+ + H2O2 => estrone-3,4-semiquinone + 2 H2O | endoplasmic reticulum | 1.11.1.7, 1.11.1.8, 1.11.2.2 | MPO or TPO or PRDX6 or EPX or LPO | - Closed in the default model.
MAR02054 | estrone + H+ + NADPH + O2 => 16alpha-hydroxyestrone + H2O + NADP+ | endoplasmic reticulum | 1.14.14.1 | CYP3A43 or CYP2D6 or CYP3A5 or CYP2C18 or CYP2E1 or CYP2J2 or CYP19A1 or CYP1B1 or CYP2C9 or CYP2C8 or CYP1A1 or CYP1A2 or CYP4B1 or CYP2U1 or CYP3A4 or CYP3A7 or CYP2C19 or CYP2S1 or CYP4F11 or CYP4Z1 or CYP4F12 or CYP4X1 or CYP4F8 or CYP2B6 or CYP2F1 or CYP2A13 or CYP2A7 or CYP2A6 | 12038704, 10337002 Closed in the default model.
MAR02057 | estrone + H+ + NADPH + O2 => 2-hydroxyestrone + H2O + NADP+ | endoplasmic reticulum | 1.14.13.67 | CYP3A4 | 9380738, 1449532, 9380738, 1449532, 9380738, 1449532, 9380738, 1449532 Closed in the default model.
MAR02059 | 2-hydroxyestrone + SAM => 2-methoxyestrone + H+ + SAH | endoplasmic reticulum | 2.1.1.6 | COMT or LRRC51 or TOMT | 11559542, 9380738, 11559542, 9380738, 9380738, 11559542, 11559542, 9380738 Closed in the default model.
MAR02063 | 2-hydroxyestrone + H+ + H2O2 => estrone-2,3-semiquinone + 2 H2O | endoplasmic reticulum | 1.11.1.7, 1.11.1.8, 1.11.2.2 | MPO or TPO or PRDX6 or EPX or LPO | - Closed in the default model.
MAR02060 | 2-hydroxy-3-methoxyestrone + H+ + SAH => 2-hydroxyestrone + SAM | cytosol | 2.1.1.6 | COMT or LRRC51 or TOMT | 9380738, 9380738, 11559542, 11559542, 9380738, 9380738, 11559542, 11559542 Closed in the default model.
MAR02068 | 2-hydroxyestrone-1-S-glutathione => estrone-2,3-quinone + GSH | cytosol | 2.5.1.18 | MGST1 or GSTO2 or GSTP1 or MGST2 or GSTT2 or GSTZ1 or GSTT2B or GSTM1 or GSTM5 or GSTM3 or MGST3 or GSTO1 or HPGDS or GSTM4 or GSTA4 or GSTA3 or GSTA5 or GSTK1 or GSTM2 or GSTA1 or GSTA2 | 9380738, 12119004, 12119004, 12119004, 12119004, 9380738, 9380738, 9380738 Closed in the default model.
MAR02095 | 17beta-estradiol-3,4-quinone + GSH => 4-hydroxy-17beta-estradiol-2-S-glutathione | cytosol | 2.5.1.18 | MGST1 or GSTO2 or GSTP1 or MGST2 or GSTT2 or GSTZ1 or GSTT2B or GSTM1 or GSTM5 or GSTM3 or MGST3 or GSTO1 or HPGDS or GSTM4 or GSTA4 or GSTA3 or GSTA5 or GSTK1 or GSTM2 or GSTA1 or GSTA2 | 12119004, 9380738, 9380738, 12119004, 9380738, 12119004, 9380738, 12119004 Closed in the default model.
MAR02106 | 17beta-estradiol-2,3-quinone + GSH => 2-hydroxy-17beta-estradiol-4-S-glutathione | cytosol | 2.5.1.18 | MGST1 or GSTO2 or GSTP1 or MGST2 or GSTT2 or GSTZ1 or GSTT2B or GSTM1 or GSTM5 or GSTM3 or MGST3 or GSTO1 or HPGDS or GSTM4 or GSTA4 or GSTA3 or GSTA5 or GSTK1 or GSTM2 or GSTA1 or GSTA2 | 9705753 Closed in the default model.
MAR02110 | 17beta-estradiol-2,3-quinone + GSH => 2-hydroxy-17beta-estradiol-1-S-glutathione | cytosol | 2.5.1.18 | MGST1 or GSTO2 or GSTP1 or MGST2 or GSTT2 or GSTZ1 or GSTT2B or GSTM1 or GSTM5 or GSTM3 or MGST3 or GSTO1 or HPGDS or GSTM4 or GSTA4 or GSTA3 or GSTA5 or GSTK1 or GSTM2 or GSTA1 or GSTA2 | 9380738 Closed in the default model.
MAR02069 | 2-hydroxyestrone-1-S-glutathione => estrone-2,3-quinone + GSH | mitochondria | 2.5.1.18 | MGST1 or GSTO2 or GSTP1 or MGST2 or GSTT2 or GSTZ1 or GSTT2B or GSTM1 or GSTM5 or GSTM3 or MGST3 or GSTO1 or HPGDS or GSTM4 or GSTA4 or GSTA3 or GSTA5 or GSTK1 or GSTM2 or GSTA1 or GSTA2 | 9380738, 12119004, 12119004, 12119004, 12119004, 9380738, 9380738, 9380738 Closed in the default model.
MAR02096 | 17beta-estradiol-3,4-quinone + GSH => 4-hydroxy-17beta-estradiol-2-S-glutathione | mitochondria | 2.5.1.18 | MGST1 or GSTO2 or GSTP1 or MGST2 or GSTT2 or GSTZ1 or GSTT2B or GSTM1 or GSTM5 or GSTM3 or MGST3 or GSTO1 or HPGDS or GSTM4 or GSTA4 or GSTA3 or GSTA5 or GSTK1 or GSTM2 or GSTA1 or GSTA2 | 12119004, 9380738, 9380738, 12119004, 9380738, 12119004, 9380738, 12119004 Closed in the default model.
MAR02107 | 17beta-estradiol-2,3-quinone + GSH => 2-hydroxy-17beta-estradiol-4-S-glutathione | mitochondria | 2.5.1.18 | MGST1 or GSTO2 or GSTP1 or MGST2 or GSTT2 or GSTZ1 or GSTT2B or GSTM1 or GSTM5 or GSTM3 or MGST3 or GSTO1 or HPGDS or GSTM4 or GSTA4 or GSTA3 or GSTA5 or GSTK1 or GSTM2 or GSTA1 or GSTA2 | 9705753 Closed in the default model.
MAR02111 | 17beta-estradiol-2,3-quinone + GSH => 2-hydroxy-17beta-estradiol-1-S-glutathione | mitochondria | 2.5.1.18 | MGST1 or GSTO2 or GSTP1 or MGST2 or GSTT2 or GSTZ1 or GSTT2B or GSTM1 or GSTM5 or GSTM3 or MGST3 or GSTO1 or HPGDS or GSTM4 or GSTA4 or GSTA3 or GSTA5 or GSTK1 or GSTM2 or GSTA1 or GSTA2 | 9380738 Closed in the default model.
MAR02070 | 2-hydroxyestrone-1-S-glutathione => estrone-2,3-quinone + GSH | endoplasmic reticulum | 2.5.1.18 | MGST1 or GSTO2 or GSTP1 or MGST2 or GSTT2 or GSTZ1 or GSTT2B or GSTM1 or GSTM5 or GSTM3 or MGST3 or GSTO1 or HPGDS or GSTM4 or GSTA4 or GSTA3 or GSTA5 or GSTK1 or GSTM2 or GSTA1 or GSTA2 | 9380738, 12119004, 12119004, 12119004, 12119004, 9380738, 9380738, 9380738 Closed in the default model.
MAR02097 | 17beta-estradiol-3,4-quinone + GSH => 4-hydroxy-17beta-estradiol-2-S-glutathione | endoplasmic reticulum | 2.5.1.18 | MGST1 or GSTO2 or GSTP1 or MGST2 or GSTT2 or GSTZ1 or GSTT2B or GSTM1 or GSTM5 or GSTM3 or MGST3 or GSTO1 or HPGDS or GSTM4 or GSTA4 or GSTA3 or GSTA5 or GSTK1 or GSTM2 or GSTA1 or GSTA2 | 12119004, 9380738, 9380738, 12119004, 9380738, 12119004, 9380738, 12119004 Closed in the default model.
MAR02108 | 17beta-estradiol-2,3-quinone + GSH => 2-hydroxy-17beta-estradiol-4-S-glutathione | endoplasmic reticulum | 2.5.1.18 | MGST1 or GSTO2 or GSTP1 or MGST2 or GSTT2 or GSTZ1 or GSTT2B or GSTM1 or GSTM5 or GSTM3 or MGST3 or GSTO1 or HPGDS or GSTM4 or GSTA4 or GSTA3 or GSTA5 or GSTK1 or GSTM2 or GSTA1 or GSTA2 | 9705753 Closed in the default model.
MAR02112 | 17beta-estradiol-2,3-quinone + GSH => 2-hydroxy-17beta-estradiol-1-S-glutathione | endoplasmic reticulum | 2.5.1.18 | MGST1 or GSTO2 or GSTP1 or MGST2 or GSTT2 or GSTZ1 or GSTT2B or GSTM1 or GSTM5 or GSTM3 or MGST3 or GSTO1 or HPGDS or GSTM4 or GSTA4 or GSTA3 or GSTA5 or GSTK1 or GSTM2 or GSTA1 or GSTA2 | 9380738 Closed in the default model.
MAR02071 | 2-hydroxyestrone-1-S-glutathione => estrone-2,3-quinone + GSH | peroxisome | 2.5.1.18 | MGST1 or GSTO2 or GSTP1 or MGST2 or GSTT2 or GSTZ1 or GSTT2B or GSTM1 or GSTM5 or GSTM3 or MGST3 or GSTO1 or HPGDS or GSTM4 or GSTA4 or GSTA3 or GSTA5 or GSTK1 or GSTM2 or GSTA1 or GSTA2 | 9380738, 12119004, 12119004, 12119004, 12119004, 9380738, 9380738, 9380738 Closed in the default model.
MAR02098 | 17beta-estradiol-3,4-quinone + GSH => 4-hydroxy-17beta-estradiol-2-S-glutathione | peroxisome | 2.5.1.18 | MGST1 or GSTO2 or GSTP1 or MGST2 or GSTT2 or GSTZ1 or GSTT2B or GSTM1 or GSTM5 or GSTM3 or MGST3 or GSTO1 or HPGDS or GSTM4 or GSTA4 or GSTA3 or GSTA5 or GSTK1 or GSTM2 or GSTA1 or GSTA2 | 12119004, 9380738, 9380738, 12119004, 9380738, 12119004, 9380738, 12119004 Closed in the default model.
MAR02109 | 17beta-estradiol-2,3-quinone + GSH => 2-hydroxy-17beta-estradiol-4-S-glutathione | peroxisome | 2.5.1.18 | MGST1 or GSTO2 or GSTP1 or MGST2 or GSTT2 or GSTZ1 or GSTT2B or GSTM1 or GSTM5 or GSTM3 or MGST3 or GSTO1 or HPGDS or GSTM4 or GSTA4 or GSTA3 or GSTA5 or GSTK1 or GSTM2 or GSTA1 or GSTA2 | 9705753 Closed in the default model.
MAR02113 | 17beta-estradiol-2,3-quinone + GSH => 2-hydroxy-17beta-estradiol-1-S-glutathione | peroxisome | 2.5.1.18 | MGST1 or GSTO2 or GSTP1 or MGST2 or GSTT2 or GSTZ1 or GSTT2B or GSTM1 or GSTM5 or GSTM3 or MGST3 or GSTO1 or HPGDS or GSTM4 or GSTA4 or GSTA3 or GSTA5 or GSTK1 or GSTM2 or GSTA1 or GSTA2 | 9380738 Closed in the default model.
MAR02072 | 2-hydroxyestrone-4-S-glutathione => estrone-2,3-quinone + GSH | cytosol | 2.5.1.18 | MGST1 or GSTO2 or GSTP1 or MGST2 or GSTT2 or GSTZ1 or GSTT2B or GSTM1 or GSTM5 or GSTM3 or MGST3 or GSTO1 or HPGDS or GSTM4 or GSTA4 or GSTA3 or GSTA5 or GSTK1 or GSTM2 or GSTA1 or GSTA2 | 9380738 Closed in the default model.
MAR02073 | 2-hydroxyestrone-4-S-glutathione => estrone-2,3-quinone + GSH | mitochondria | 2.5.1.18 | MGST1 or GSTO2 or GSTP1 or MGST2 or GSTT2 or GSTZ1 or GSTT2B or GSTM1 or GSTM5 or GSTM3 or MGST3 or GSTO1 or HPGDS or GSTM4 or GSTA4 or GSTA3 or GSTA5 or GSTK1 or GSTM2 or GSTA1 or GSTA2 | 9380738 Closed in the default model.
MAR02074 | 2-hydroxyestrone-4-S-glutathione => estrone-2,3-quinone + GSH | endoplasmic reticulum | 2.5.1.18 | MGST1 or GSTO2 or GSTP1 or MGST2 or GSTT2 or GSTZ1 or GSTT2B or GSTM1 or GSTM5 or GSTM3 or MGST3 or GSTO1 or HPGDS or GSTM4 or GSTA4 or GSTA3 or GSTA5 or GSTK1 or GSTM2 or GSTA1 or GSTA2 | 9380738 Closed in the default model.
MAR02075 | 2-hydroxyestrone-4-S-glutathione => estrone-2,3-quinone + GSH | peroxisome | 2.5.1.18 | MGST1 or GSTO2 or GSTP1 or MGST2 or GSTT2 or GSTZ1 or GSTT2B or GSTM1 or GSTM5 or GSTM3 or MGST3 or GSTO1 or HPGDS or GSTM4 or GSTA4 or GSTA3 or GSTA5 or GSTK1 or GSTM2 or GSTA1 or GSTA2 | 9380738 Closed in the default model.
MAR02083 | 4-hydroxyestrone-2-S-glutathione => estrone-3,4-quinone + GSH | cytosol | 2.5.1.18 | MGST1 or GSTO2 or GSTP1 or MGST2 or GSTT2 or GSTZ1 or GSTT2B or GSTM1 or GSTM5 or GSTM3 or MGST3 or GSTO1 or HPGDS or GSTM4 or GSTA4 or GSTA3 or GSTA5 or GSTK1 or GSTM2 or GSTA1 or GSTA2 | 9380738, 12119004, 12119004, 12119004, 9380738, 12119004, 9380738, 9380738 Closed in the default model.
MAR02084 | 4-hydroxyestrone-2-S-glutathione => estrone-3,4-quinone + GSH | mitochondria | 2.5.1.18 | MGST1 or GSTO2 or GSTP1 or MGST2 or GSTT2 or GSTZ1 or GSTT2B or GSTM1 or GSTM5 or GSTM3 or MGST3 or GSTO1 or HPGDS or GSTM4 or GSTA4 or GSTA3 or GSTA5 or GSTK1 or GSTM2 or GSTA1 or GSTA2 | 9380738, 12119004, 12119004, 12119004, 9380738, 12119004, 9380738, 9380738 Closed in the default model.
MAR02085 | 4-hydroxyestrone-2-S-glutathione => estrone-3,4-quinone + GSH | endoplasmic reticulum | 2.5.1.18 | MGST1 or GSTO2 or GSTP1 or MGST2 or GSTT2 or GSTZ1 or GSTT2B or GSTM1 or GSTM5 or GSTM3 or MGST3 or GSTO1 or HPGDS or GSTM4 or GSTA4 or GSTA3 or GSTA5 or GSTK1 or GSTM2 or GSTA1 or GSTA2 | 9380738, 12119004, 12119004, 12119004, 9380738, 12119004, 9380738, 9380738 Closed in the default model.
MAR02086 | 4-hydroxyestrone-2-S-glutathione => estrone-3,4-quinone + GSH | peroxisome | 2.5.1.18 | MGST1 or GSTO2 or GSTP1 or MGST2 or GSTT2 or GSTZ1 or GSTT2B or GSTM1 or GSTM5 or GSTM3 or MGST3 or GSTO1 or HPGDS or GSTM4 or GSTA4 or GSTA3 or GSTA5 or GSTK1 or GSTM2 or GSTA1 or GSTA2 | 9380738, 12119004, 12119004, 12119004, 9380738, 12119004, 9380738, 9380738 Closed in the default model.
MAR02088 | 17beta-estradiol-3,4-semiquinone + 2 H2O => 4-hydroxy-17beta-estradiol + H2O2 | cytosol | 1.11.1.7, 1.11.1.8, 1.11.2.2 | MPO or TPO or PRDX6 or EPX or LPO | - Closed in the default model.
MAR02089 | 17beta-estradiol-3,4-semiquinone + 2 H2O => 4-hydroxy-17beta-estradiol + H2O2 | lysosome | 1.11.1.7, 1.11.1.8, 1.11.2.2 | MPO or TPO or PRDX6 or EPX or LPO | - Closed in the default model.
MAR02091 | 17beta-estradiol-3,4-semiquinone + O2 => 17beta-estradiol-3,4-quinone + O2- | cytosol | - | - | 9380738, 9380738, 9380738 Closed in the default model.
MAR02099 | 17beta-estradiol-2,3-semiquinone + 2 H2O => 2-hydroxyestradiol-17beta + H+ + H2O2 | cytosol | 1.11.1.7, 1.11.1.8, 1.11.2.2 | MPO or TPO or PRDX6 or EPX or LPO | - Closed in the default model.
MAR02100 | 17beta-estradiol-2,3-semiquinone + 2 H2O => 2-hydroxyestradiol-17beta + H+ + H2O2 | lysosome | 1.11.1.7, 1.11.1.8, 1.11.2.2 | MPO or TPO or PRDX6 or EPX or LPO | - Closed in the default model.
MAR02102 | 17beta-estradiol-2,3-semiquinone + O2 => 17beta-estradiol-2,3-quinone + H+ + O2- | cytosol | - | - | 9380738, 9380738, 9380738 Closed in the default model.